Path2Models BMID000000141878: Tetracycline biosynthesis
Organism: Vibrio cholerae serotype O1 (strain ATCC 39541 / Ogawa 395 / O395)
1 reaction and 4 genes.
The model assigns no subsystems; reactions are grouped by the KEGG pathway of their KEGG reaction, so a group may be only a fragment of its pathway. Arrows are two-way because the pipeline did not curate directions.

reaction | equation | compartment | EC | gene rule | PMID
MNXR358_i: Acetyl-CoA:carbon-dioxide ligase (ADP-forming) | H(+) + malonyl-CoA(5-) + ADP + phosphate <-> acetyl-CoA(4-) + ATP + bicarbonate | intracellular | 6.4.1.2 | VC0395_A0521 or VC0395_A1835 or VC0395_A2688 or VC0395_A2689 | -